# Viral life cycle - HIV-1 - Streptococcus pneumoniae ST556 (serotype 19F)
KEGG pathway snd03250
Organism: Streptococcus pneumoniae ST556 (serotype 19F) (Prokaryotes > Bacteria > Bacilli > Streptococcus)
Projected from a reference pathway through KEGG orthologs, so not all of it need apply to this organism.
Class: Genetic Information Processing > Information processing in viruses

[Genes]
- MYY_0803: peptidylprolyl isomerase [K03767; EC 5.2.1.8]
